Porphyrin and chlorophyll metabolism in an organism or community that the file does not name
Subsystem of 1496.5996.PATRIC.KEGGprot.bhi (csbl/cdifficile_diet_interactions), a genome-scale metabolic model of an organism or community that the file does not name. It holds 39 reactions and 46 genes.
The model file names no subsystems; reactions are grouped by the subsystem or pathway that their identifiers have in BiGG, VMH, KEGG or MetaCyc, so a group may be only a fragment of its pathway.
The model names genes by KEGG entries, such as cdf:CD630_19190. These are probably homologs, not this organism's own genes.

1. Atp:Cob(I)Alamin Co-Beta-Adenosyltransferase (rxn08194_c), EC 2.5.1.17
   Cbl + ATP <=> Calomide + Triphosphate  (cytosol)
   Genes: cdf:CD630_19190

2. Cobs (rxn19322_c), EC 2.7.8.26
   Adenosylcobinamide-GDP + alpha-Ribazole <=> H+ + GMP + Calomide  (cytosol)
   Genes: cdf:CD630_34370

3. S-Adenosyl-L-methionine:precorrin-3B C17-methyltransferase (rxn03513_c), EC 2.1.1.131
   Precorrin 3B + S-Adenosyl-L-methionine <=> Precorrin 4 + S-Adenosyl-homocysteine + 2 H+  (cytosol)
   Genes: fgo:C4N16_00305 or cdf:CD630_34240

4. precorrin-3B C17-methyltransferase (rxn04047_c), EC 2.1.1.131
   Cobalt-precorrin 3 + S-Adenosyl-L-methionine <=> Cobalt-precorrin 4 + S-Adenosyl-homocysteine + H+  (cytosol)
   Genes: fgo:C4N16_00305 or cdf:CD630_34240

5. S-Adenosyl-L-Methionine:Cobalt-Precorrin-5B (C1)-Methyltransferase (rxn07587_c), EC 2.1.1.195
   Cobalt-precorrin 5B + S-Adenosyl-L-methionine <=> Cobalt-precorrin 6 + S-Adenosyl-homocysteine + H+  (cytosol)
   Genes: pth:PTH_0951 or cdf:CD630_34290 or shi:Shel_21220 or fpa:FPR_29210 or fpr:FP2_02770

6. Uroporphyrinogen Methyltransferase (rxn35413_c), EC 2.1.1.107
   2 S-Adenosyl-L-methionine + UroporphyrinogenIII <=> 2 S-Adenosyl-homocysteine + H+ + Precorrin 2  (cytosol)
   Genes: cdf:CD630_34200

7. S-adenosyl-L-methionine:precorrin-4 C11 methyltransferase (rxn03514_c), EC 2.1.1.133
   S-Adenosyl-L-methionine + Precorrin 4 <=> Precorrin 5 + S-Adenosyl-homocysteine + H+  (cytosol)
   Genes: cdf:CD630_34260

8. Precorrin-4 C11-Methyltransferase (rxn30072_c), EC 2.1.1.133
   S-Adenosyl-L-methionine + Cobalt-precorrin 4 <=> S-Adenosyl-homocysteine + Cobalt-precorrin 5  (cytosol)
   Genes: cdf:CD630_34260

9. Cobalt-Precorrin5A Hydrolase (rxn30256_c), EC 3.7.1.12
   Cobalt-precorrin 5 + H2O <=> H+ + Acetaldehyde + Cobalt-precorrin 5B  (cytosol)
   Genes: cdf:CD630_34250

10. S-Adenosyl-L-methionine:uroporphyrin-III C-methyltransferase (rxn02774_c), EC 1.3.1.76
   Precorrin 2 + NAD <=> NADH + 2 H+ + Sirohydrochlorin  (cytosol)
   Genes: cdf:CD630_34180

11. Sirohydrochlorin Ferrochelatase (rxn28987_c), EC 4.99.1.4
   Sirohydrochlorin + Fe2+ <=> Siroheme + 2 H+  (cytosol)
   Genes: cdf:CD630_34180

12. Anaerobic Cobalt Chelatase (rxn37661_c), EC 4.99.1.3
   Co2+ + Sirohydrochlorin <=> Cobalt-precorrin 2 + 2 H+  (cytosol)
   Genes: kal:KALB_1452 or cdf:CD630_34220

13. precorrin-6A reductase (rxn04050_c), EC 1.3.1.54
   NADPH + 2 H+ + Cobalt-precorrin 6 <=> Cobalt-precorrin 6B + NADP  (cytosol)
   Genes: cdf:CD630_34230

14. Ferroxidase, Iron Ii:Oxygen Oxidoreductase (rxn31826_c), EC 1.16.3.1
   O2 + 4 H+ + 4 Fe2+ <=> 4 fe3 + 2 H2O  (cytosol)
   Genes: saci:Sinac_7157 or hcv:FTV88_2344 or tep:TepRe1_0133 or cdf:CD630_28650

15. adenosylcobyric acid synthase (glutamine-hydrolysing) (rxn03540_c), EC 6.3.5.10
   Adenosyl cobyrinate diamide + 4 H2O + 4 ATP + 4 L-Glutamine <=> Adenosylcobyric acid + 4 ADP + 4 Phosphate + 4 L-Glutamate + 4 H+  (cytosol)
   Genes: cdf:CD630_34350

16. Cobyrinate:L-Glutamine Amido-Ligase (Adp-Forming) (rxn06979_c), EC 6.3.5.11
   Cobyrinate + 2 H2O + 2 ATP + 2 L-Glutamine <=> Cob(II)yrinate diamide + 2 ADP + 2 Phosphate + 2 L-Glutamate + 2 H+  (cytosol)
   Genes: cdc:CD196_3210

17. rxn06887 (rxn06887_c), EC 6.3.5.9
   Hydrogenobyrinate + 2 H2O + 2 ATP + 2 L-Glutamine <=> Hydrogenobyrinate diamide + 2 ADP + 2 Phosphate + 2 L-Glutamate + 2 H+  (cytosol)
   Genes: cdc:CD196_3210

18. Hydrogenobyrinic-Acid-A,C-Diamide:Cobalt Cobalt-Ligase (Adp-Forming) (rxn10476_c), EC 6.6.1.2
   Co2+ + H2O + ATP + Hydrogenobyrinate diamide <=> ADP + Phosphate + 5 H+ + Cob(II)yrinate diamide  (cytosol)
   Genes: ruk:A4V00_03225

19. Adenosylcobinamide-Phosphate Synthase (rxn24142_c), EC 6.3.1.10
   (R)-1-Aminopropan-2-yl phosphate + Adenosylcobyric acid + ATP <=> Adenosyl cobinamide phosphate + ADP + Phosphate + H+  (cytosol)
   Genes: cdc:CD196_3209 or thv:ADU37_CDS17790

20. Adenosyl cobinamide phosphate guanyltransferase (rxn03537_c), EC 2.7.7.62
   GTP + Adenosyl cobinamide phosphate <=> Adenosylcobinamide-GDP + PPi  (cytosol)
   Genes: nid:NPIRD3C_0475 or cdf:CD630_34380

21. rxn04413 (rxn04413_c), EC 2.7.1.156
   GTP + Adenosyl cobinamide <=> GDP + H+ + Adenosyl cobinamide phosphate  (cytosol)
   Genes: cdf:CD630_34380

22. Adenosyl cobinamide kinase (rxn03536_c), EC 2.7.1.156
   Adenosyl cobinamide + ATP <=> Adenosyl cobinamide phosphate + ADP + H+  (cytosol)
   Genes: cdf:CD630_34380

23. adenosylcobyric acid:(R)-1-aminopropan-2-ol ligase (ADP-forming) (rxn05054_c), EC 6.3.1.10
   1-Aminopropan-2-ol + ATP + Adenosylcobyric acid <=> Adenosyl cobinamide + ADP + Phosphate + H+  (cytosol)
   Genes: cdc:CD196_3209 or thv:ADU37_CDS17790

24. RXN-10642 (rxn35415_c), EC 4.1.1.37
   UroporphyrinogenI + 4 H+ => CoproporphyrinogenI + 4 CO2  (cytosol)
   Genes: cdc:CD196_1655

25. precorrin-6Y:NADP+ oxidoreductase (rxn03492_c), EC 1.3.1.54
   Precorrin 6B + NADP <=> Precorrin 6A + NADPH + H+  (cytosol)
   Genes: cdf:CD630_34230

26. CobT (rxn38087_c), EC 2.4.2.21
   Dimethylbenzimidazole + Nicotinate ribonucleotide <=> H+ + Niacin + alpha-Ribazole 5'-phosphate  (cytosol)
   Genes: cdf:CD630_34390

27. alpha-ribazole 5-phosphate phosphatase (rxn03150_c), EC 3.1.3.73
   alpha-Ribazole 5'-phosphate + H2O => alpha-Ribazole + Phosphate  (cytosol)
   Genes: thep:DYI95_010310 or cdc:CD196_3212

28. threonine-phosphate synthase (rxn10609_c), EC 2.7.1.-, 2.7.1.177
   ATP + L-Threonine <=> ADP + H+ + L-Threonine phosphate  (cytosol)
   Genes: cdf:CD630_34310

29. L-threonine-O-3-phosphate carboxy-lyase (rxn04385_c), EC 4.1.1.81
   L-Threonine phosphate + H+ => CO2 + (R)-1-Aminopropan-2-yl phosphate  (cytosol)
   Genes: cdc:CD196_2533 or cdf:CD630_34320

30. (S)-4-Amino-5-oxopentanoate 4,5-aminomutase (rxn38136_c), EC 5.4.3.8
   L-Glutamate1-semialdehyde <=> 5-Aminolevulinate  (cytosol)
   Genes: ncn:BZZ01_15460

31. 5-Aminolevulinate hydro-lyase(adding 5-aminolevulinate and (rxn28081_c), EC 4.2.1.24
   2 5-Aminolevulinate => 2 H2O + H+ + Porphobilinogen  (cytosol)
   Genes: cdf:CD630_34190

32. (4-[2-carboxyethyl]-3-[carboxymethyl]pyrrol-2-yl)methyltransferase (hydrolysing) (rxn30743_c), EC 2.5.1.61, 4.3.1.8
   4 Porphobilinogen + H2O => Hydroxymethylbilane + 4 NH3  (cytosol)
   Genes: cdc:CD196_3197

33. Hydroxymethylbilane hydro-lyase(cyclizing) (rxn31104_c), EC 4.2.1.75
   Hydroxymethylbilane <=> H2O + UroporphyrinogenIII  (cytosol)
   Genes: cdf:CD630_34200 or ial:IALB_0540

34. Uroporphyrinogen Iii Decarboxylase (rxn27432_c), EC 4.1.1.37
   UroporphyrinogenIII + 4 H+ => 4 CO2 + CoproporphyrinogenIII  (cytosol)
   Genes: cdc:CD196_1655

35. Coproporphyrinogen-Iii:S-Adenosyl-L-Methionine Oxidoreductase(Decarboxylating) (rxn32318_c), EC 1.3.98.3, 1.3.99.22
   CoproporphyrinogenIII + 2 S-Adenosyl-L-methionine <=> 2 L-Methionine + ProtoporphyrinogenIX + 2 5'-Deoxyadenosine + 2 CO2  (cytosol)
   Genes: roc:HF520_03170 or hcv:FTV88_0524 or grl:LPB144_08830 or dca:Desca_0473

36. protoporphyrinogen IX:menaquinone oxidoreductase (rxn16331_c), EC 1.3.5.3
   ProtoporphyrinogenIX + 3 mql7 <=> Protoporphyrin + 3 Menaquinol  (cytosol)
   Genes: mhaz:BHR79_08075 or cdf:CD630_16790

37. Magnesium-protoporphyrin IX chelatase (rxn38539_c), EC 6.6.1.1
   Mg + Protoporphyrin + H2O + ATP <=> Mg-protoporphyrin IX + ADP + Phosphate + 3 H+  (cytosol)
   Genes: cyb:CYB_0714

38. precorrin-8X methylmutase (rxn04052_c), EC 5.4.1.2, 5.4.99.60
   Cobalt-precorrin 8 <=> H+ + Cobyrinate  (cytosol)
   Genes: cdf:CD630_34300

39. Precorrin 8X 11,12-methylmutase (rxn03512_c), EC 5.4.1.2, 5.4.99.61
   Precorrin 8 + 3 H+ <=> Hydrogenobyrinate  (cytosol)
   Genes: cdf:CD630_34300

Genes: cdf:CD630_19190, roc:HF520_03170, hcv:FTV88_0524, grl:LPB144_08830, dca:Desca_0473, cdc:CD196_3210, fgo:C4N16_00305, cdf:CD630_34240, pth:PTH_0951, cdf:CD630_34290, shi:Shel_21220, fpa:FPR_29210, fpr:FP2_02770, cdc:CD196_3209, thv:ADU37_CDS17790, thep:DYI95_010310, cdc:CD196_3212, cdf:CD630_34370, cyb:CYB_0714, cdf:CD630_34180, cdc:CD196_3197, saci:Sinac_7157, hcv:FTV88_2344, tep:TepRe1_0133, cdf:CD630_28650, cdf:CD630_34250, cdf:CD630_34350, cdc:CD196_1655, cdf:CD630_34190, ruk:A4V00_03225, cdf:CD630_34230, cdf:CD630_34200, ial:IALB_0540, cdc:CD196_2533, cdf:CD630_34320, cdf:CD630_34260, cdf:CD630_34390, mhaz:BHR79_08075, cdf:CD630_16790, cdf:CD630_34310, kal:KALB_1452, cdf:CD630_34220, ncn:BZZ01_15460, cdf:CD630_34300, nid:NPIRD3C_0475, cdf:CD630_34380